A KEGG organism pathway
Organism: Mesorhizobium erdmanii (Prokaryotes > Bacteria > Alphaproteobacteria > Mesorhizobium) (part 6 of 9)
Genes are placed on KEGG's reference pathway by orthology. The organism may not use every step.

[Further reactions]
  L-Gulonate <=> L-Gulono-1,4-lactone. L-Gulono-1,4-lactone + H2O <=> L-Gulonate (R02933, EC 3.1.1.17). Catalysed by gluconolactonase: EB233_05030, EB233_26980.
  5,10-Methylenetetrahydrofolate <=> 5-Methyltetrahydrofolate. 5-Methyltetrahydrofolate + NAD+ <=> 5,10-Methylenetetrahydrofolate + NADH + H+ (R07168, EC 1.5.1.54). Catalysed by methylenetetrahydrofolate reductase (NADH): metF (EB233_15910), EB233_17310.
  5-Aminopentanal <=> 5-Aminopentanoate. 5-Aminopentanal + NAD+ + H2O <=> 5-Aminopentanoate + NADH + H+ (R12215, EC 1.2.1.19). Catalysed by aminobutyraldehyde dehydrogenase: EB233_00835.
  Phosphoenolpyruvate <=> 3-Phosphonopyruvate (R00661, EC 5.4.2.9). Catalysed by phosphoenolpyruvate phosphomutase: aepX (EB233_30950).
  Thiamine <=> Thiamin diphosphate. ATP + Thiamine <=> AMP + Thiamin diphosphate (R00619, EC 2.7.6.2). Catalysed by thiamine pyrophosphokinase: EB233_06660.
  L-Tryptophan <=> Tryptamine. L-Tryptophan <=> Tryptamine + CO2 (R00685, EC 4.1.1.105, 4.1.1.28). Catalysed by aromatic-L-amino-acid/L-tryptophan decarboxylase: EB233_03790, EB233_14525, EB233_19095.
  2-trans,6-trans-Farnesal <=> Farnesoic acid. 2-trans,6-trans-Farnesal + NAD+ + H2O <=> Farnesoic acid + NADH + H+ (R08146, EC 1.2.1.3). Catalysed by aldehyde dehydrogenase (NAD+): EB233_03555, EB233_12930, EB233_13395, EB233_26700, EB233_27420, EB233_27525, EB233_30295.
  5-Hydroxyisourate <=> 5-Hydroxy-2-oxo-4-ureido-2,5-dihydro-1H-imidazole-5-carboxylate. 5-Hydroxyisourate + H2O <=> 5-Hydroxy-2-oxo-4-ureido-2,5-dihydro-1H-imidazole-5-carboxylate (R06601, EC 3.5.2.17). Catalysed by 5-hydroxyisourate hydrolase: uraH (EB233_01870).
  (S)-Allantoin <=> Allantoate. (S)-Allantoin + H2O <=> Allantoate (R02425, EC 3.5.2.5). Catalysed by allantoinase: puuE (EB233_01875).
  Maleamate <=> Maleic acid. Maleic acid + Ammonia <=> Maleamate + H2O (R03540, EC 3.5.1.107). Catalysed by maleamate amidohydrolase: EB233_04340, EB233_27025.
  Maleic acid <=> Fumarate (R01087, EC 5.2.1.1). Catalysed by maleate isomerase: eutA (EB233_26625), EB233_30375.
  L-Threonine <=> 2-Oxobutanoate. L-Threonine <=> 2-Oxobutanoate + Ammonia (R00996, EC 4.3.1.19). Catalysed by threonine dehydratase: EB233_04035, EB233_08010, ilvA, eutB.
  S-Adenosyl-L-homocysteine <=> S-Ribosyl-L-homocysteine. S-Adenosyl-L-homocysteine + H2O <=> S-Ribosyl-L-homocysteine + Adenine (R00194, EC 3.2.2.9). Catalysed by adenosylhomocysteine nucleosidase: EB233_27780.
  7,8-Dihydroneopterin 3'-triphosphate <=> 6-Pyruvoyltetrahydropterin. 7,8-Dihydroneopterin 3'-triphosphate <=> 6-Pyruvoyltetrahydropterin + Triphosphate (R04286, EC 4.2.3.12). Catalysed by 6-pyruvoyltetrahydropterin/6-carboxytetrahydropterin synthase: queD.
  L-Tyrosine <=> Tyramine. L-Tyrosine <=> Tyramine + CO2 (R00736, EC 4.1.1.28). Catalysed by aromatic-L-amino-acid/L-tryptophan decarboxylase: EB233_03790, EB233_14525, EB233_19095.
  Ammonia <=> L-Glutamine. ATP + L-Glutamate + Ammonia <=> ADP + Orthophosphate + L-Glutamine (R00253, EC 6.3.1.2). Catalysed by glutamine synthetase: EB233_01800, EB233_05620, EB233_09920, glnA (EB233_20265), EB233_20270, EB233_25965, EB233_28650.
  (2R)-3-Sulfolactate <=> 3-Sulfopyruvate. (2R)-3-Sulfolactate + NAD+ <=> 3-Sulfopyruvate + NADH + H+ (R07136, EC 1.1.1.37). Catalysed by malate dehydrogenase: mdh.
  3-Oxopropanoate <=> Acetyl-CoA. 3-Oxopropanoate + CoA + NAD+ <=> Acetyl-CoA + CO2 + NADH + H+ (R00705, EC 1.2.1.18, 1.2.1.27). Catalysed by malonate-semialdehyde dehydrogenase (acetylating) / methylmalonate-semialdehyde dehydrogenase: mmsA (EB233_06245).
  3-Oxopropanoate <=> Acetyl-CoA. 3-Oxopropanoate + CoA + NADP+ <=> Acetyl-CoA + CO2 + NADPH + H+ (R00706, EC 1.2.1.18). Catalysed by malonate-semialdehyde dehydrogenase (acetylating) / methylmalonate-semialdehyde dehydrogenase: mmsA.
  Reduced FMN <=> FMN. Reduced FMN + NAD+ <=> FMN + NADH + H+ (R05705, EC 1.5.1.36). Catalysed by flavin-dependent trigonelline monooxygenase, reductase component: EB233_08790.
  5-Carboxymethyl-2-hydroxymuconate <=> 5-Carboxy-2-oxohept-3-enedioate (R04379, EC 5.3.3.10). Catalysed by 5-carboxymethyl-2-hydroxymuconate isomerase: EB233_03520.
  2-Hydroxycyclohexane-1-carbonyl-CoA <=> 2-Oxocyclohexane-1-carbonyl-CoA. 2-Hydroxycyclohexane-1-carbonyl-CoA + NAD+ <=> 2-Oxocyclohexane-1-carbonyl-CoA + NADH + H+ (R05582, EC 1.1.1.-). Catalysed by 2-hydroxycyclohexanecarboxyl-CoA dehydrogenase: EB233_28520.
  Trimethylamine <=> 2-(Methylthio)ethanesulfonate. Trimethylamine + Coenzyme M <=> 2-(Methylthio)ethanesulfonate + Dimethylamine (R09124, EC 2.1.1.250). Catalysed by trimethylamine---corrinoid protein Co-methyltransferase: EB233_00735, EB233_12915, EB233_15645, EB233_16185, EB233_17350, EB233_17430, EB233_22745, EB233_27015.
  D-Galacturonate <=> D-Tagaturonate (R01983, EC 5.3.1.12). Catalysed by glucuronate isomerase: EB233_06075.
  (Z)-3-Ureidoacrylate peracid <=> (Z)-3-Peroxyaminoacrylate. (Z)-3-Ureidoacrylate peracid + H2O <=> (Z)-3-Peroxyaminoacrylate + Carbamate (R09947, EC 3.5.1.110). Catalysed by ureidoacrylate peracid hydrolase: EB233_26850.
  3-Aminopropanal <=> beta-Alanine. 3-Aminopropanal + NAD+ + H2O <=> beta-Alanine + NADH + H+ (R00904, EC 1.2.1.3). Catalysed by aldehyde dehydrogenase (NAD+): EB233_03555, EB233_12930, EB233_13395, EB233_26700, EB233_27420, EB233_27525, EB233_30295.
  8-Amino-7-(carboxyamino)nonanoate <=> Dethiobiotin. 8-Amino-7-(carboxyamino)nonanoate + ATP <=> Dethiobiotin + ADP + Orthophosphate (R12934, EC 6.3.3.3). Catalysed by dethiobiotin synthetase: bioD.
  D-Glucose 1-phosphate <=> CDP-glucose. CTP + D-Glucose 1-phosphate <=> Diphosphate + CDP-glucose (R00956, EC 2.7.7.33). Catalysed by glucose-1-phosphate cytidylyltransferase: EB233_27655.
  1D-myo-Inositol 3-phosphate <=> myo-Inositol. 1D-myo-Inositol 3-phosphate + H2O <=> myo-Inositol + Orthophosphate (R01187, EC 3.1.3.25). Catalysed by myo-inositol-1(or 4)-monophosphatase: EB233_03110, EB233_06465, EB233_22810.
  Agmatine <=> Putrescine. Agmatine + H2O <=> Putrescine + Urea (R01157, EC 3.5.3.11). Catalysed by agmatinase: speB (EB233_01010), EB233_06985, EB233_19990, speB (EB233_21820).
  D-arabino-Hex-3-ulose 6-phosphate <=> D-Fructose 6-phosphate (R05339, EC 5.3.1.27). Catalysed by 6-phospho-3-hexuloisomerase: EB233_21705.
  5-Hydroxy-L-tryptophan <=> Serotonin. 5-Hydroxy-L-tryptophan <=> Serotonin + CO2 (R02701, EC 4.1.1.28). Catalysed by aromatic-L-amino-acid/L-tryptophan decarboxylase: EB233_03790, EB233_14525, EB233_19095.
  3,4-Dihydroxy-L-phenylalanine <=> Dopamine. 3,4-Dihydroxy-L-phenylalanine <=> Dopamine + CO2 (R02080, EC 4.1.1.28). Catalysed by aromatic-L-amino-acid/L-tryptophan decarboxylase: EB233_03790, EB233_14525, EB233_19095.
  6-Phospho-D-gluconate <=> 2-Dehydro-3-deoxy-6-phospho-D-gluconate. 6-Phospho-D-gluconate <=> 2-Dehydro-3-deoxy-6-phospho-D-gluconate + H2O (R02036, EC 4.2.1.12). Catalysed by phosphogluconate dehydratase: EB233_28685.
  D-Galactose <=> alpha-D-Galactose (R10619, EC 5.1.3.3). Catalysed by aldose 1-epimerase: EB233_17610, EB233_26260.
  2-Oxo-2,3-dihydrofuran-5-acetate <=> 3-Oxoadipate. 2-Oxo-2,3-dihydrofuran-5-acetate + H2O <=> 3-Oxoadipate (R02991, EC 3.1.1.24). Catalysed by 3-oxoadipate enol-lactonase: EB233_26175, pcaD (EB233_26215).
  1-Acyl-sn-glycerol 3-phosphate <=> Phosphatidate. Phosphatidate + CoA <=> 1-Acyl-sn-glycerol 3-phosphate + Acyl-CoA (R02241, EC 2.3.1.51). Catalysed by 1-acyl-sn-glycerol-3-phosphate acyltransferase: EB233_07940.
  2-Hydroxy-5-methyl-1-naphthoate <=> 2,7-Dihydroxy-5-methyl-1-naphthoate. 2-Hydroxy-5-methyl-1-naphthoate + 2 Reduced ferredoxin + 2 H+ + Oxygen <=> 2,7-Dihydroxy-5-methyl-1-naphthoate + 2 Oxidized ferredoxin + H2O (R10796, EC 1.14.15.31). Catalysed by 2-hydroxy-5-methyl-1-naphthoate 7-hydroxylase: EB233_29925.
  (S)-1-Pyrroline-5-carboxylate <=> L-Proline. L-Proline + NAD+ <=> (S)-1-Pyrroline-5-carboxylate + NADH + H+ (R01248, EC 1.5.1.2). Catalysed by pyrroline-5-carboxylate reductase: EB233_28740.
  L-Lysine <=> N6-Hydroxy-L-lysine. L-Lysine + Oxygen + NADPH + H+ <=> N6-Hydroxy-L-lysine + NADP+ + H2O (R00448, EC 1.14.13.59). Catalysed by lysine N6-hydroxylase: EB233_30775.
  Prephenate <=> 3-(4-Hydroxyphenyl)pyruvate. Prephenate + NAD+ <=> 3-(4-Hydroxyphenyl)pyruvate + CO2 + NADH + H+ (R01728, EC 1.3.1.12). Catalysed by cyclohexadieny/prephenate dehydrogenase: EB233_07910.
  L-Arogenate <=> L-Tyrosine. L-Arogenate + NAD+ <=> L-Tyrosine + CO2 + NADH + H+ (R00732, EC 1.3.1.43). Catalysed by cyclohexadieny/prephenate dehydrogenase: EB233_07910.
  alpha-D-Glucose 6-phosphate <=> D-Glucose 1-phosphate. D-Glucose 1-phosphate <=> alpha-D-Glucose 6-phosphate (R00959, EC 5.4.2.2). Catalysed by phosphoglucomutase: EB233_24675; phosphomannomutase / phosphoglucomutase: EB233_27620.
  L-Ornithine <=> D-Ornithine (R00672, EC 5.1.1.10). Catalysed by amino-acid racemase: EB233_06035.
  L-Arogenate <=> L-Phenylalanine. L-Arogenate <=> L-Phenylalanine + H2O + CO2 (R00691, EC 4.2.1.51). Catalysed by prephenate dehydratase: EB233_00315.
  N-Acylsphingosine <=> Glucosylceramide. UDP-glucose + N-Acylsphingosine <=> UDP + Glucosylceramide (R01497, EC 2.4.1.80). Catalysed by ceramide glucosyltransferase: EB233_31925.
  D-Arginine <=> 5-Guanidino-2-oxopentanoate. D-Arginine + Acceptor + H2O <=> 5-Guanidino-2-oxopentanoate + Ammonia + Reduced acceptor (R11018, EC 1.4.99.6). Catalysed by D-arginine dehydrogenase: EB233_14855, EB233_27035.
  GDP-4-dehydro-6-deoxy-D-mannose <=> GDP-L-fucose. GDP-L-fucose + NADP+ <=> GDP-4-dehydro-6-deoxy-D-mannose + NADPH + H+ (R05692, EC 1.1.1.271). Catalysed by GDP-L-fucose synthase: EB233_10060, EB233_31075.
  UDP-glucuronate <=> UDP-D-galacturonate (R01385, EC 5.1.3.6). Catalysed by UDP-glucuronate 4-epimerase: EB233_24875.
  Hexadecanoic acid <=> Palmitoyl-CoA. ATP + Hexadecanoic acid + CoA <=> AMP + Palmitoyl-CoA + Diphosphate (R01280, EC 6.2.1.3). Catalysed by long-chain-fatty-acid---CoA ligase: EB233_00710.
  Ubiquinone + NADH + H+ => Ubiquinol + NAD+. Ubiquinone + NADH + H+ + 4 H+ <=> Ubiquinol + NAD+ + 4 H+ (R11945, EC 7.1.1.2). Catalysed by NADH-quinone oxidoreductase subunit A: EB233_16810; NADH-quinone oxidoreductase subunit B: EB233_16815; NADH-quinone oxidoreductase subunit C: EB233_16820; NADH-quinone oxidoreductase subunit D: EB233_16825; NADH-quinone oxidoreductase subunit E: EB233_16830, EB233_16840; NADH-quinone oxidoreductase subunit F: nuoF (EB233_16835); NADH-quinone oxidoreductase subunit G: EB233_16845; NADH-quinone oxidoreductase subunit H: nuoH (EB233_16850); NADH-quinone oxidoreductase subunit I: nuoI (EB233_16855); NADH-quinone oxidoreductase subunit J: EB233_16860; NADH-quinone oxidoreductase subunit K: EB233_16865; NADH-quinone oxidoreductase subunit L: EB233_16870; NADH-quinone oxidoreductase subunit M: EB233_16875; NADH-quinone oxidoreductase subunit N: nuoN (EB233_16880).
  D-Ribose 5-phosphate <=> 5-Phospho-alpha-D-ribose 1-diphosphate. ATP + D-Ribose 5-phosphate <=> AMP + 5-Phospho-alpha-D-ribose 1-diphosphate (R01049, EC 2.7.6.1). Catalysed by ribose-phosphate pyrophosphokinase: EB233_08605, EB233_11695.
  2-Oxoadipate <=> Glutaryl-CoA. 2-Oxoadipate + CoA + NAD+ <=> Glutaryl-CoA + CO2 + NADH + H+ (R01933, EC 1.2.1.-). Catalysed by dihydrolipoyl dehydrogenase: lpdA, EB233_05150; 2-oxoglutarate dehydrogenase E2 component (dihydrolipoamide succinyltransferase): odhB.
  6-Deoxy-6-sulfo-D-fructose <=> 6-Deoxy-6-sulfo-D-fructose 1-phosphate. ATP + 6-Deoxy-6-sulfo-D-fructose <=> ADP + 6-Deoxy-6-sulfo-D-fructose 1-phosphate (R10970, EC 2.7.1.184). Catalysed by sulfofructose kinase: EB233_07915.
  Malonyl-[acyl-carrier protein] + Hexadecanoyl-[acp] <=> 3-Oxostearoyl-[acp]. Hexadecanoyl-[acp] + Malonyl-[acyl-carrier protein] <=> 3-Oxostearoyl-[acp] + Acyl-carrier protein + CO2 (R07762, EC 2.3.1.179, 2.3.1.41). Catalysed by 3-oxoacyl-[acyl-carrier-protein] synthase I: EB233_00055, EB233_27200; 3-oxoacyl-[acyl-carrier-protein] synthase II: EB233_17555, EB233_17560, fabF.
  3-Oxostearoyl-[acp] <=> (3R)-3-Hydroxyoctadecanoyl-[acyl-carrier protein]. 3-Oxostearoyl-[acp] + NADPH + H+ <=> (3R)-3-Hydroxyoctadecanoyl-[acyl-carrier protein] + NADP+ (R07763, EC 1.1.1.100). Catalysed by 3-oxoacyl-[acyl-carrier protein] reductase: EB233_02745, EB233_03425, EB233_11305, EB233_12480, EB233_18715, EB233_20960, EB233_21650, fabG, EB233_28670.
  (3R)-3-Hydroxyoctadecanoyl-[acyl-carrier protein] <=> (2E)-Octadecenoyl-[acp]. (3R)-3-Hydroxyoctadecanoyl-[acyl-carrier protein] <=> (2E)-Octadecenoyl-[acp] + H2O (R07764, EC 2.3.1.-, 4.2.1.-). Catalysed by 3-hydroxyacyl-[acyl-carrier-protein] dehydratase: fabZ.
  (2E)-Octadecenoyl-[acp] <=> Octadecanoyl-[acyl-carrier protein]. (2E)-Octadecenoyl-[acp] + NADH + H+ <=> Octadecanoyl-[acyl-carrier protein] + NAD+ (R07765, EC 1.3.1.9). Catalysed by enoyl-[acyl-carrier protein] reductase I: fabI.
  Retinol <=> Retinal. Retinol + NAD+ <=> Retinal + NADH + H+ (R02124, EC 1.1.1.1). Catalysed by alcohol dehydrogenase: EB233_17725; S-(hydroxymethyl)glutathione dehydrogenase / alcohol dehydrogenase: EB233_18460; alcohol dehydrogenase, propanol-preferring: EB233_08710.
  CoA <=> Acyl-carrier protein. CoA + Apo-[acyl-carrier protein] <=> Adenosine 3',5'-bisphosphate + Acyl-carrier protein (R01625, EC 2.7.8.7). Catalysed by holo-[acyl-carrier protein] synthase: EB233_24060.
  Pantetheine 4'-phosphate <=> Dephospho-CoA. Dephospho-CoA + H2O <=> Pantetheine 4'-phosphate + AMP (R03036, EC 3.6.1.9). Catalysed by nucleoside triphosphate diphosphatase: EB233_20025.
  Acetoacetyl-CoA <=> Acetoacetate. ATP + Acetoacetate + CoA <=> AMP + Diphosphate + Acetoacetyl-CoA (R01357, EC 6.2.1.16). Catalysed by acetoacetyl-CoA synthetase: EB233_28590.
  Acetoacetyl-CoA <=> (S)-3-Hydroxybutanoyl-CoA. (S)-3-Hydroxybutanoyl-CoA + NADP+ <=> Acetoacetyl-CoA + NADPH + H+ (R01976, EC 1.1.1.157). Catalysed by 3-hydroxybutyryl-CoA dehydrogenase: EB233_08110.
  (S)-3-Hydroxybutanoyl-CoA <=> (R)-3-Hydroxybutanoyl-CoA (R03276, EC 5.1.2.3). Catalysed by 3-hydroxyacyl-CoA dehydrogenase / enoyl-CoA hydratase / 3-hydroxybutyryl-CoA epimerase: EB233_32020.
  (R)-3-Hydroxybutanoyl-CoA <=> Poly-beta-hydroxybutyrate. n (R)-3-Hydroxybutanoyl-CoA <=> Poly-beta-hydroxybutyrate + n CoA (R04254, EC 2.3.1.304). Catalysed by poly[(R)-3-hydroxyalkanoate] polymerase subunit PhaC: EB233_08600, phaC (EB233_18220).
  Poly-beta-hydroxybutyrate <=> (R)-3-((R)-3-Hydroxybutanoyloxy)butanoate. Poly-beta-hydroxybutyrate + H2O <=> Poly[(R)-3-hydroxybutanoate]x + (R)-3-((R)-3-Hydroxybutanoyloxy)butanoate (R05118, EC 3.1.1.75). Catalysed by poly(3-hydroxybutyrate) depolymerase: phaZ (EB233_04285).
  3-Oxopropanoate <=> beta-Alanine. L-Alanine + 3-Oxopropanoate <=> Pyruvate + beta-Alanine (R00907, EC 2.6.1.18). Catalysed by beta-alanine--pyruvate transaminase: EB233_15735.
  3-Oxopropanoate <=> beta-Alanine. beta-Alanine + 2-Oxoglutarate <=> 3-Oxopropanoate + L-Glutamate (R00908, EC 2.6.1.19). Catalysed by 4-aminobutyrate aminotransferase: EB233_00220.
  Methylmalonate <=> (R)-Methylmalonyl-CoA. Methylmalonate + CoA + ATP <=> (R)-Methylmalonyl-CoA + AMP + Diphosphate (R03383, EC 6.2.1.-). Catalysed by malonyl-CoA/methylmalonyl-CoA synthetase: EB233_03630.
  Propanoyl-CoA <=> Enzyme N6-(S-propyldihydrolipoyl)lysine. Propanoyl-CoA + Enzyme N6-(dihydrolipoyl)lysine <=> CoA + Enzyme N6-(S-propyldihydrolipoyl)lysine (R10998, EC 2.3.1.168). Catalysed by 2-oxoisovalerate dehydrogenase E2 component (dihydrolipoyl transacylase): EB233_04445.
  2,5-Dichloro-4-oxohex-2-enedioate <=> 2,5-Dichloro-carboxymethylenebut-2-en-4-olide. 2,5-Dichloro-carboxymethylenebut-2-en-4-olide + H2O <=> 2,5-Dichloro-4-oxohex-2-enedioate (R06835, EC 3.1.1.45). Catalysed by carboxymethylenebutenolidase: EB233_16270, EB233_17370.
  L-Glutamate <=> L-Glutamine. L-Glutamine + H2O <=> L-Glutamate + Ammonia (R00256, EC 3.5.1.2, 6.3.5.5). Catalysed by glutaminase: EB233_20785; carbamoyl-phosphate synthase large subunit: EB233_12260; carbamoyl-phosphate synthase small subunit: EB233_12350; phosphoribosylformylglycinamidine synthase subunit PurQ / glutaminase: purQ.
  L-Glutamate <=> D-Glutamate (R00260, EC 5.1.1.3). Catalysed by glutamate racemase: EB233_21465.
  2-Oxoglutarate <=> L-Glutamate. 2 L-Glutamate + NADP+ <=> L-Glutamine + 2-Oxoglutarate + NADPH + H+ (R00114, EC 1.4.1.13). Catalysed by glutamate synthase (NADPH) large chain: EB233_10160; glutamate synthase (NADPH) small chain: EB233_10165.
  L-Glutamate <=> (S)-1-Pyrroline-5-carboxylate. (S)-1-Pyrroline-5-carboxylate + NAD+ + 2 H2O <=> L-Glutamate + NADH + H+ (R00707, EC 1.2.1.88). Catalysed by RHH-type transcriptional regulator, proline utilization regulon repressor / proline dehydrogenase / delta 1-pyrroline-5-carboxylate dehydrogenase: putA.
  2-Oxoglutarate <=> L-Glutamate. L-Glutamate + NAD+ + H2O <=> 2-Oxoglutarate + Ammonia + NADH + H+ (R00243, EC 1.4.1.2). Catalysed by glutamate dehydrogenase: EB233_05905.
  Glyoxylate <=> 2-Hydroxy-3-oxopropanoate. 2 Glyoxylate <=> 2-Hydroxy-3-oxopropanoate + CO2 (R00013, EC 4.1.1.47). Catalysed by tartronate-semialdehyde synthase: gcl (EB233_20625).
  Glyoxylate <=> Glycolate. Glycolate + NADP+ <=> Glyoxylate + NADPH + H+ (R00465, EC 1.1.1.79). Catalysed by glyoxylate/hydroxypyruvate reductase: EB233_00355, EB233_22410, EB233_27410.
  (4R)-4-Hydroxy-2-oxoglutarate <=> L-erythro-4-Hydroxyglutamate. L-erythro-4-Hydroxyglutamate + 2-Oxoglutarate <=> (4R)-4-Hydroxy-2-oxoglutarate + L-Glutamate (R05052, EC 2.6.1.1). Catalysed by aspartate aminotransferase: EB233_10325, EB233_12160, EB233_30945; aspartate aminotransferase: EB233_20020.
  L-erythro-4-Hydroxyglutamate <=> L-1-Pyrroline-3-hydroxy-5-carboxylate. L-1-Pyrroline-3-hydroxy-5-carboxylate + NAD+ + 2 H2O <=> L-erythro-4-Hydroxyglutamate + NADH + H+ (R04444, EC 1.2.1.88). Catalysed by RHH-type transcriptional regulator, proline utilization regulon repressor / proline dehydrogenase / delta 1-pyrroline-5-carboxylate dehydrogenase: putA.
  L-erythro-4-Hydroxyglutamate <=> L-1-Pyrroline-3-hydroxy-5-carboxylate. L-1-Pyrroline-3-hydroxy-5-carboxylate + NADP+ + 2 H2O <=> L-erythro-4-Hydroxyglutamate + NADPH + H+ (R04445, EC 1.2.1.88). Catalysed by RHH-type transcriptional regulator, proline utilization regulon repressor / proline dehydrogenase / delta 1-pyrroline-5-carboxylate dehydrogenase: putA.
  L-erythro-4-Hydroxyglutamate <=> L-4-Hydroxyglutamate semialdehyde. L-erythro-4-Hydroxyglutamate + NADH + H+ <=> L-4-Hydroxyglutamate semialdehyde + NAD+ + H2O (R05051, EC 1.2.1.88). Catalysed by RHH-type transcriptional regulator, proline utilization regulon repressor / proline dehydrogenase / delta 1-pyrroline-5-carboxylate dehydrogenase: putA.
  (4R)-4-Hydroxy-2-oxoglutarate <=> L-erythro-4-Hydroxyglutamate. D-Aspartate + (4R)-4-Hydroxy-2-oxoglutarate <=> Oxaloacetate + L-erythro-4-Hydroxyglutamate (R05053, EC 2.6.1.21). Catalysed by D-alanine transaminase: EB233_20040.
  Glyoxylate <=> Glycolate. Glycolate + Acceptor <=> Glyoxylate + Reduced acceptor (R00476, EC 1.1.99.14). Catalysed by glycolate dehydrogenase FAD-linked subunit: EB233_27920; glycolate dehydrogenase FAD-binding subunit: glcE; glycolate dehydrogenase iron-sulfur subunit: EB233_27910.
  L-Serine + Glyoxylate <=> Glycine + Hydroxypyruvate. L-Serine + Pyruvate <=> Hydroxypyruvate + L-Alanine (R00585, EC 2.6.1.51). Catalysed by alanine-glyoxylate transaminase / serine-glyoxylate transaminase / serine-pyruvate transaminase: EB233_16975.
  Pyridoxine <=> Pyridoxine phosphate. ATP + Pyridoxine <=> ADP + Pyridoxine phosphate (R01909, EC 2.7.1.35). Catalysed by pyridoxine kinase: pdxY (EB233_05815).
  Hydroxypyruvate <=> 2-Hydroxy-3-oxopropanoate (R01394, EC 5.3.1.22). Catalysed by hydroxypyruvate isomerase: hyi (EB233_20620).
  Glycine <=> L-2-Amino-3-oxobutanoic acid. Acetyl-CoA + Glycine <=> CoA + L-2-Amino-3-oxobutanoic acid (R00371, EC 2.3.1.29). Catalysed by glycine C-acetyltransferase: EB233_22690.
  Glycine <=> L-Threonine. L-Threonine <=> Glycine + Acetaldehyde (R00751, EC 4.1.2.48). Catalysed by threonine aldolase: EB233_10155.
  L-Threonine <=> L-2-Amino-3-oxobutanoic acid. L-Threonine + NAD+ <=> L-2-Amino-3-oxobutanoic acid + NADH + H+ (R01465, EC 1.1.1.103). Catalysed by threonine 3-dehydrogenase: EB233_22685.
  Ammonia <=> Carbamoyl phosphate. ATP + Ammonia + HCO3- <=> ADP + Carbamoyl phosphate + H2O (R00150, EC 2.7.2.2). Catalysed by carbamate kinase: arcC (EB233_28385).
  Pyruvate <=> (S)-Lactate. (S)-Lactate + 2 Ferricytochrome c <=> Pyruvate + 2 Ferrocytochrome c + 2 H+ (R00196, EC 1.1.2.3). Catalysed by L-lactate dehydrogenase (cytochrome): EB233_27935.
  Acetate <=> Acetyl adenylate. ATP + Acetate <=> Diphosphate + Acetyl adenylate (R00316, EC 6.2.1.1). Catalysed by acetyl-CoA synthetase: acs, EB233_14205.
  Acetyl adenylate <=> Acetyl-CoA. Acetyl adenylate + CoA <=> AMP + Acetyl-CoA (R00236, EC 6.2.1.1). Catalysed by acetyl-CoA synthetase: acs, EB233_14205.
  Acetaldehyde <=> Acetate. Acetaldehyde + NAD+ + H2O <=> Acetate + NADH + H+ (R00710, EC 1.2.1.3). Catalysed by aldehyde dehydrogenase (NAD+): EB233_03555, EB233_12930, EB233_13395, EB233_26700, EB233_27420, EB233_27525, EB233_30295.
  Acetaldehyde <=> Acetate. Acetaldehyde + NADP+ + H2O <=> Acetate + NADPH + H+ (R00711, EC 1.2.1.-). Catalysed by aldehyde dehydrogenase: EB233_20310.
  Phosphonoacetaldehyde <=> Phosphonoacetate. Phosphonoacetaldehyde + NAD+ + H2O <=> Phosphonoacetate + NADH + H+ (R04251, EC 1.2.1.-). Catalysed by phosphonoacetaldehyde dehydrogenase: phnY (EB233_26575).
  Phosphonoacetate <=> Acetate. Phosphonoacetate + H2O <=> Acetate + Orthophosphate (R00318, EC 3.11.1.2). Catalysed by phosphonoacetate hydrolase: phnA (EB233_26580).
  Methylphosphonate <=> alpha-D-Ribose 1-methylphosphonate 5-triphosphate. ATP + Methylphosphonate <=> alpha-D-Ribose 1-methylphosphonate 5-triphosphate + Adenine (R10185, EC 2.7.8.37). Catalysed by alpha-D-ribose 1-methylphosphonate 5-triphosphate synthase subunit PhnL: phnL (EB233_09030); alpha-D-ribose 1-methylphosphonate 5-triphosphate synthase subunit PhnI: EB233_09050; alpha-D-ribose 1-methylphosphonate 5-triphosphate synthase subunit PhnH: phnH (EB233_09055); alpha-D-ribose 1-methylphosphonate 5-triphosphate synthase subunit PhnG: phnG (EB233_09060).
  alpha-D-Ribose 1-methylphosphonate 5-triphosphate <=> alpha-D-Ribose 1-methylphosphonate 5-phosphate. alpha-D-Ribose 1-methylphosphonate 5-triphosphate + H2O <=> alpha-D-Ribose 1-methylphosphonate 5-phosphate + Diphosphate (R10186, EC 3.6.1.63). Catalysed by alpha-D-ribose 1-methylphosphonate 5-triphosphate diphosphatase: EB233_02540.
  alpha-D-Ribose 1-methylphosphonate 5-phosphate <=> alpha-D-Ribose 1,2-cyclic phosphate 5-phosphate. alpha-D-Ribose 1-methylphosphonate 5-phosphate + S-Adenosyl-L-methionine + Reduced acceptor <=> alpha-D-Ribose 1,2-cyclic phosphate 5-phosphate + Methane + L-Methionine + 5'-Deoxyadenosine + Acceptor (R10204, EC 4.7.1.1). Catalysed by alpha-D-ribose 1-methylphosphonate 5-phosphate C-P lyase: EB233_09040.
  alpha-D-Ribose 1,2-cyclic phosphate 5-phosphate <=> D-Ribose 1,5-bisphosphate. alpha-D-Ribose 1,2-cyclic phosphate 5-phosphate + H2O <=> D-Ribose 1,5-bisphosphate (R10205, EC 3.1.4.55). Catalysed by phosphoribosyl 1,2-cyclic phosphate phosphodiesterase: EB233_19980.
  D-Ribose 1,5-bisphosphate <=> 5-Phospho-alpha-D-ribose 1-diphosphate. D-Ribose 1,5-bisphosphate + ATP <=> 5-Phospho-alpha-D-ribose 1-diphosphate + ADP (R06836, EC 2.7.4.23). Catalysed by ribose 1,5-bisphosphokinase: phnN (EB233_02545).
  (S)-Lactate <=> Lactoyl-CoA. Lactoyl-CoA + Propanoate <=> (S)-Lactate + Propanoyl-CoA (R01449, EC 2.8.3.1). Catalysed by propionate CoA-transferase: EB233_10035.
  Pyruvate <=> (R)-Lactate. (R)-Lactate + 2 Ferricytochrome c <=> Pyruvate + 2 Ferrocytochrome c + 2 H+ (R00197, EC 1.1.2.4). Catalysed by D-lactate dehydrogenase (cytochrome): EB233_16300.
  Acetyl phosphate <=> Acetate. Acetyl phosphate + H2O <=> Acetate + Orthophosphate (R00317, EC 3.6.1.7). Catalysed by acylphosphatase: EB233_24165.
  Pyruvate <=> Acetyl-CoA. Pyruvate + CoA + NAD+ <=> Acetyl-CoA + CO2 + NADH + H+ (R00209, EC 1.2.1.104). Catalysed by pyruvate dehydrogenase E1 component subunit alpha: pdhA (EB233_20115); pyruvate dehydrogenase E1 component subunit beta: EB233_20110; dihydrolipoyl dehydrogenase: lpdA, EB233_05150; pyruvate dehydrogenase E2 component (dihydrolipoyllysine-residue acetyltransferase): EB233_07580, EB233_20105.
  Pyruvate <=> L-Cysteine. L-Cysteine + H2O <=> Hydrogen sulfide + Pyruvate + Ammonia (R00782, EC 4.4.1.1, 4.4.1.13). Catalysed by cystathionine gamma-lyase: EB233_04320, EB233_15990; cysteine-S-conjugate beta-lyase: EB233_23240.
  L-Cystine <=> Thiocysteine. L-Cystine + H2O <=> Pyruvate + Ammonia + Thiocysteine (R02408, EC 4.4.1.1, 4.4.1.13). Catalysed by cystathionine gamma-lyase: EB233_04320, EB233_15990; cysteine-S-conjugate beta-lyase: EB233_23240.
  L-Cysteate <=> 3-Sulfopyruvate. L-Cysteate + 2-Oxoglutarate <=> 3-Sulfopyruvate + L-Glutamate (R02433, EC 2.6.1.1). Catalysed by aspartate aminotransferase: EB233_10325, EB233_12160, EB233_30945; aspartate aminotransferase: EB233_20020.
  Pyruvate <=> D-Alanine. D-Alanine + 2-Oxoglutarate <=> Pyruvate + D-Glutamate (R01148, EC 2.6.1.21). Catalysed by D-alanine transaminase: EB233_20040.
  D-Alanine <=> D-Alanyl-D-alanine. ATP + 2 D-Alanine <=> ADP + Orthophosphate + D-Alanyl-D-alanine (R01150, EC 6.3.2.4). Catalysed by D-alanine-D-alanine ligase: EB233_14965, EB233_16055, EB233_30240.
  Pyruvate <=> D-Alanine. D-Amino acid + Pyruvate <=> 2-Oxo acid + D-Alanine (R01344, EC 2.6.1.21). Catalysed by D-alanine transaminase: EB233_20040.
  Pyruvate <=> Mercaptopyruvate. Mercaptopyruvate + Thioredoxin <=> Hydrogen sulfide + Pyruvate + Thioredoxin disulfide (R03105, EC 2.8.1.2). Catalysed by thiosulfate/3-mercaptopyruvate sulfurtransferase: EB233_20220.
  L-Cysteine <=> D-Cysteine (R00903, EC 5.1.1.10). Catalysed by amino-acid racemase: EB233_06035.
  3-Sulfinylpyruvate <=> 3-Sulfino-L-alanine. 3-Sulfino-L-alanine + 2-Oxoglutarate <=> 3-Sulfinylpyruvate + L-Glutamate (R02619, EC 2.6.1.1). Catalysed by aspartate aminotransferase: EB233_10325, EB233_12160, EB233_30945; aspartate aminotransferase: EB233_20020.
  L-Cysteine + [Enzyme]-cysteine <=> [Enzyme]-S-sulfanylcysteine. [Enzyme]-cysteine + L-Cysteine <=> [Enzyme]-S-sulfanylcysteine + L-Alanine (R07460, EC 2.8.1.7). Catalysed by cysteine desulfurase: EB233_21555, nifS (EB233_31010).
  Mercaptopyruvate <=> L-Cysteine. L-Cysteine + 2-Oxoglutarate <=> Mercaptopyruvate + Glutamate (R00896, EC 2.6.1.1). Catalysed by aspartate aminotransferase: EB233_10325, EB233_12160, EB233_30945; aspartate aminotransferase: EB233_20020.
  Phosphoenolpyruvate <=> Pyruvate. Nucleoside triphosphate + Pyruvate <=> NDP + Phosphoenolpyruvate (R02320, EC 2.7.1.40). Catalysed by pyruvate kinase: pyk.
  Oxaloacetate <=> L-Aspartate. L-Aspartate + H2O + Oxygen <=> Oxaloacetate + Ammonia + Hydrogen peroxide (R00357, EC 1.4.3.16). Catalysed by L-aspartate oxidase: EB233_31150.
  Glyoxylate <=> Glycolate. Glycolate + NAD+ <=> Glyoxylate + NADH + H+ (R00717, EC 1.1.1.26). Catalysed by glyoxylate reductase: EB233_00030.
  2-Oxoglutarate <=> Succinyl-CoA. 2-Oxoglutarate + CoA + NAD+ <=> Succinyl-CoA + CO2 + NADH + H+ (R08549, EC 1.2.1.105). Catalysed by 2-oxoglutarate dehydrogenase E1 component: EB233_05125; dihydrolipoyl dehydrogenase: lpdA, EB233_05150; 2-oxoglutarate dehydrogenase E2 component (dihydrolipoamide succinyltransferase): odhB.
  D-Glutamate <=> D-Glutamine. D-Glutamine + H2O <=> D-Glutamate + Ammonia (R01579, EC 3.5.1.2). Catalysed by glutaminase: EB233_20785; phosphoribosylformylglycinamidine synthase subunit PurQ / glutaminase: purQ.
  L-Glutamine <=> D-Glutamine (R00579, EC 5.1.1.10). Catalysed by amino-acid racemase: EB233_06035.
  (3S)-Citramalyl-CoA <=> (S)-2-Methylmalate. Succinyl-CoA + (S)-2-Methylmalate <=> Succinate + (3S)-Citramalyl-CoA (R03154, EC 2.8.3.22). Catalysed by itaconate CoA-transferase: EB233_30060.
  Long-chain acyl-[acyl-carrier protein] <=> 5'-Methylthioadenosine. Acyl-[acyl-carrier protein] + S-Adenosyl-L-methionine <=> Acyl-carrier protein + 5'-Methylthioadenosine + N-Acyl-L-homoserine lactone (R08940, EC 2.3.1.184). Catalysed by acyl homoserine lactone synthase: EB233_29255, EB233_30020.
  Succinate semialdehyde <=> 2,4-Dihydroxyhept-2-enedioate. Succinate semialdehyde + Pyruvate <=> 2,4-Dihydroxyhept-2-enedioate (R01647, EC 4.1.2.52). Catalysed by 4-hydroxy-2-oxoheptanedioate aldolase: EB233_00665, EB233_21350, EB233_26690.
  2-Hydroxy-2,4-pentadienoate <=> 2-Hydroxy-6-oxonona-2,4-diene-1,9-dioate. 2-Hydroxy-2,4-pentadienoate + Succinate <=> 2-Hydroxy-6-oxonona-2,4-diene-1,9-dioate + H2O (R02603, EC 3.7.1.14). Catalysed by 2-hydroxy-6-oxonona-2,4-dienedioate hydrolase: EB233_30335.
  2-Hydroxy-6-oxoocta-2,4,7-trienoate <=> 3-Vinylcatechol. 3-Vinylcatechol + Oxygen <=> 2-Hydroxy-6-oxoocta-2,4,7-trienoate (R05404, EC 1.13.11.2). Catalysed by catechol 2,3-dioxygenase: EB233_21340.
  2-Methylpropanoyl-CoA <=> 2-Methylprop-2-enoyl-CoA. 2-Methylpropanoyl-CoA + Acceptor <=> 2-Methylprop-2-enoyl-CoA + Reduced acceptor (R02661, EC 1.3.8.7). Catalysed by acyl-CoA dehydrogenase: EB233_00650, EB233_02325, EB233_09865.
  2-Methylprop-2-enoyl-CoA <=> (S)-3-Hydroxyisobutyryl-CoA. 2-Methylprop-2-enoyl-CoA + H2O <=> (S)-3-Hydroxyisobutyryl-CoA (R04224, EC 4.2.1.17). Catalysed by enoyl-CoA hydratase: EB233_32190; 3-hydroxyacyl-CoA dehydrogenase / enoyl-CoA hydratase / 3-hydroxybutyryl-CoA epimerase: EB233_32020.
  (S)-3-Hydroxyisobutyrate <=> (S)-Methylmalonate semialdehyde. (S)-3-Hydroxyisobutyrate + NAD+ <=> (S)-Methylmalonate semialdehyde + NADH + H+ (R05066, EC 1.1.1.31). Catalysed by 3-hydroxyisobutyrate dehydrogenase: EB233_11965, mmsB (EB233_17470), EB233_19690.
  (S)-Methylmalonate semialdehyde <=> Propanoyl-CoA. (S)-Methylmalonate semialdehyde + CoA + NAD+ <=> Propanoyl-CoA + CO2 + NADH + H+ (R00935, EC 1.2.1.27). Catalysed by malonate-semialdehyde dehydrogenase (acetylating) / methylmalonate-semialdehyde dehydrogenase: mmsA.
  (S)-Methylmalonate semialdehyde <=> Methylmalonate. (S)-Methylmalonate semialdehyde + NAD+ + H2O <=> Methylmalonate + NADH + H+ (R03869, EC 1.2.1.3). Catalysed by aldehyde dehydrogenase (NAD+): EB233_03555, EB233_12930, EB233_13395, EB233_26700, EB233_27420, EB233_27525, EB233_30295.
  (S)-Methylmalonate semialdehyde <=> L-3-Aminoisobutanoate. L-Alanine + (S)-Methylmalonate semialdehyde <=> Pyruvate + L-3-Aminoisobutanoate (R04187, EC 2.6.1.18). Catalysed by beta-alanine--pyruvate transaminase: EB233_15735.
  2-Methylpropanoyl-CoA <=> [Dihydrolipoyllysine-residue (2-methylpropanoyl)transferase] S-(2-methylpropanoyl)dihydrolipoyllysine. 2-Methylpropanoyl-CoA + Enzyme N6-(dihydrolipoyl)lysine <=> CoA + [Dihydrolipoyllysine-residue (2-methylpropanoyl)transferase] S-(2-methylpropanoyl)dihydrolipoyllysine (R02662, EC 2.3.1.168). Catalysed by 2-oxoisovalerate dehydrogenase E2 component (dihydrolipoyl transacylase): EB233_04445.
  D-Phenylalanine <=> Phenylpyruvate. D-Phenylalanine + H2O + Quinone <=> Phenylpyruvate + Ammonia + Hydroquinone (R01374, EC 1.4.5.1). Catalysed by D-amino-acid dehydrogenase: EB233_06220, EB233_31750.

This pathway is Metabolic pathways - Mesorhizobium erdmanii.
KEGG pathway merd01100
